One subsystem of SRR9205927.asm1 (Gibbons-Lab/2021_microbiome_course_data), a genome-scale metabolic model of an organism or community that the file does not name: 6 reactions and 8 genes.
The model file names no subsystems; reactions are grouped by the subsystem or pathway that their identifiers have in BiGG, VMH, KEGG or MetaCyc, so a group may be only a fragment of its pathway.

reaction | equation | compartment | EC | gene rule | PMID
Methylglyoxal synthase | Dihydroxyacetone phosphate => Methylglyoxal + Phosphate | cytosol | 4.2.3.3 | k141_28_13 (can also be spontaneous) | -
Aldose reductase (methylglyoxal) | H+ + Methylglyoxal + NADPH => Acetol cytosol + NADP+ | cytosol | 1.1.1.- | k141_101_5 or k141_20_128 or k141_20_77 or k141_97_280 | -
D-Lactaldehyde:NAD+ 1-oxidoreductase | H+ + Methylglyoxal + NADH => D-Lactaldehyde + NAD+ | cytosol | 1.1.1.78, 1.1.1.79 | k141_20_128 | -
Lacaldehyde reductase (R-propane-1,2-diol forming) | H+ + D-Lactaldehyde + NADH <=> (R)-Propane-1,2-diol + NAD+ | cytosol | 1.1.1.77 | k141_19_89 or k141_20_128 | -
Lactoylglutathione lyase | Reduced glutathione + Methylglyoxal => (R)-S-Lactoylglutathione | cytosol | 4.4.1.5 | k141_105_69 | -
Hydroxyacylglutathione hydrolase | H2O + (R)-S-Lactoylglutathione => Reduced glutathione + H+ + D-Lactate | cytosol | 3.1.2.6 | k141_31_130 | -

Genes: k141_101_5, k141_20_128, k141_20_77, k141_97_280, k141_31_130, k141_19_89, k141_105_69, k141_28_13

Subsystem: Methylglyoxal Metabolism